SRR9220317.asm1 (Gibbons-Lab/2021_microbiome_course_data): genome-scale metabolic model of an organism or community that the file does not name
File SRR9220317.asm1.xml.gz in the GitHub repository Gibbons-Lab/2021_microbiome_course_data.
Description: This model was built with CarveMe version 1.5.1

The model has 2159 reactions, 1390 metabolites and 550 genes. Metabolites by compartment: cytosol 910, extracellular space 250, periplasm 230.
The model file names no subsystems; reactions are grouped by the subsystem or pathway that their identifiers have in BiGG, VMH, KEGG or MetaCyc, so a group may be only a fragment of its pathway.

Subsystems (reactions, genes):
- Exchange and demand reactions: 250, 0
- Transport, Inner Membrane: 197, 107
- Transport: 169, 128
- Alternate Carbon Metabolism: 105, 70
- Cofactor and Prosthetic Group Biosynthesis: 102, 71
- Nucleotide Salvage Pathway: 93, 39
- Glycerophospholipid metabolism: 88, 8
- Transport, Outer Membrane Porin: 80, 1
- PHAs Metabolism: 68, 2
- Cell Envelope Biosynthesis: 46, 24
- Inorganic Ion Transport and Metabolism: 45, 43
- Transport, extracellular: 44, 25
- Reactions with no subsystem: 43, 28
- Amino Acid Metabolism: 41, 25
- Arginine and proline metabolism: 30, 21
- Purine and Pyrimidine Biosynthesis: 28, 31
- Methionine Metabolism: 27, 15
- Glycolysis / Gluconeogenesis: 26, 29
- Transport, Outer Membrane: 24, 0
- Murein Recycling: 22, 9
- Fatty Acid Metabolism: 20, 10
- Tyrosine, Tryptophan, and Phenylalanine Metabolism: 20, 25
- Amino acids and related molecules: 19, 12
- Valine, leucine, and isoleucine metabolism: 18, 15
- Cofactor and Prosthetic Group Metabolism: 17, 17
- Threonine and Lysine Metabolism: 17, 22
- Nucleotide Metabolism: 14, 13
- Histidine metabolism: 14, 12
- Pentose phosphate pathway: 14, 13
- Cysteine Metabolism: 13, 12
- Starch and sucrose metabolism: 13, 11
- Membrane Lipid Metabolism: 12, 4
- Pyruvate metabolism: 12, 14
- Citric Acid Cycle: 12, 14
- ATP-driven transport: 12, 16
- Alternate Carbon and Nitrogen source, Amines and Polyamines Metabolism: 12, 2
- Folate Metabolism: 12, 11
- Butanoate metabolism: 11, 9
- Purine metabolism: 11, 8
- Glycine and Serine Metabolism: 11, 15
- Oxidative Phosphorylation: 11, 15
- Xenobiotic tolerance: 10, 1
- Lipid Metabolism: 8, 4
- Polyprenyl Metabolism: 8, 3
- Metabolite Repair: 8, 2
- Alternate Carbon, Levulinate Metabolism: 7, 1
- Glycine, serine and threonine metabolism: 7, 6
- Carbohydrates and related molecules: 7, 6
- Fatty acid activation: 7, 7
- Mannan Metabolism: 7, 1
- Glutamate metabolism: 7, 13
- Fructose and mannose metabolism: 6, 6
- Pentose and glucuronate interconversions: 6, 3
- Murein Biosynthesis: 6, 4
- Vitamins and Cofactor Biosynthesis: 6, 3
- Transport of unknown mechanism: 6, 0
- Nitrogen metabolism: 6, 4
- Secondary transporters: 6, 3
- Iron uptake and metabolism: 6, 2
- Transport, ABC system: 5, 12
- Energy Production and Conversion: 5, 2
- Methylglyoxal Metabolism: 5, 6
- Lysine metabolism: 5, 3
- Carbohydrate Metabolism: 5, 3
- Thiamine metabolism: 5, 4
- Alanine and Aspartate Metabolism: 5, 11
- Aromatic Compound degradation: 5, 3
- Glyoxylate and dicarboxylate metabolism: 5, 3
- Folate biosynthesis: 5, 3
- Glyoxylate Metabolism: 5, 3
- Valine, leucine and isoleucine degradation: 5, 3
- Aromatic Compounds Degradation, B Ketoadipate pathway: 4, 1
- Redox Metabolism: 4, 5
- PEP-dependent transporter: 4, 3
- Pyrimidine metabolism: 4, 3
- Sterol Biosynthesis: 4, 1
- Fatty acid synthesis: 4, 1
- Xylan Metabolism: 4, 2
- Central Metabolism: 3, 3
- Amino acid metabolism: Valine, Leucine and Isoleucine biosynthesis: 3, 3
- Riboflavin metabolism: 3, 3
- Lysine biosynthesis: 3, 3
- Purine metabolism (De novo): 3, 4
- Transport, solvent extrusion: 3, 2
- Galactose metabolism: 3, 2
- Inositol phosphate metabolism: 3, 2
- Vitamin B6 metabolism: 3, 1
- Anaplerotic Reactions: 3, 4
- Nucleotides and nucleic acids: 3, 2
- Cell Wall/Membrane/Envelope Metabolism: 3, 2
- Ubiquinone and other terpenoid-quinone biosynthesis: 2, 0
- Benzoate degradation: 2, 1
- Selenoamino acid metabolism: 2, 2
- Stickland Reaction: 2, 2
- Other Amino Acid Metabolism: 2, 3
- Alternate Carbon and Nitrogen source, D Amino acids Metabolism: 2, 0
- One carbon pool by folate: 2, 2
- NAD Metabolism: 2, 2
- Fatty Acid Degradation: 2, 7
- Glucan Metabolism: 2, 2
- Terpenoid backbone biosynthesis: 2, 1
- Sulfur metabolism: 2, 0
- Nicotinate and nicotinamide metabolism: 2, 1
- Channel-type facilitator: 2, 1
- Biomass and maintenance functions: 2, 1
- TCA cycle: 2, 3
- Inorganic polyphosphates metabolism: 2, 1
- Pantothenate and CoA biosynthesis: 1, 0
- Aminosugars metabolism: 1, 1
- Alternate Carbon, Butanediol Metabolism: 1, 1
- Nucleotides: 1, 1
- Vitamins & Cofactor Biosynthesis: 1, 1
- Coenzymes and prosthetic groups: 1, 1
- Amino acid metabolism: Cysteine and Methionine metabolism: 1, 2
- IMP Biosynthesis: 1, 2
- Glycerolipid metabolism: 1, 3
- Phenylalanine, tyrosine and tryptophan biosynthesis: 1, 2
- Cofactor and Prosthetic Group Biosynthesis, Pantothenate and CoA Biosynthesis: 1, 1
- Alanine, aspartate and glutamate metabolism: 1, 1
- Cell Envelope Biosynthesis, Cellulose Metabolism: 1, 1
- Other function: 1, 1
- Carbon metabolism: 1, 0
- Heavy Metal Tolerance: 1, 1
- Membrane bioenergetics: 1, 1
- Pyrimidine catabolism: 1, 1
- Methionine Salvage: 1, 0
- Cholesterol metabolism: 1, 2
- Lysine degradation: 1, 0
- Vitamin B12 and protoheme metabolism: 1, 0
- Alternate Carbon, Ascorbate and Aldarate Metabolism: 1, 0
- Putative Transporters: 1, 0
- Glutathione metabolism: 1, 1
- Hydrogen production: 1, 0
- Sulfite metabolism: 1, 0
- Citrate cycle (TCA cycle): 1, 1
- Lipids: 1, 1
- Fatty acid elongation: 1, 1
- L-alpha-aminoadipic acid (L-AAA) biosynthesis: 1, 0
- Laminarine Metabolism: 1, 2
- Alternate Carbon: 1, 1
- Cofactor biosynthesis: Folate biosynthesis: 1, 1
- Other: 1, 0
- NO3 transport: 1, 0
- Nitrite metabolism: 1, 1
- ORN transport: 1, 1
- Glycolysis: 1, 0
- Phenylalanine metabolism: 1, 0
- Aromatic Compounds Degradation, Phenylacetyl CoA Catabolom: 1, 0
- Pyruvate metabolism/TCA Reactions: 1, 1
- Calvin cycle/Pentose phosphate pathway: 1, 1
- Propanoate metabolism: 1, 2
- CoA Biosynthesis: 1, 1
- Translation: 1, 2
- Raffinose Metabolism: 1, 1
- Alternate Carbon source: 1, 1
- Oxidoreduction of electron transfer metabolites: 1, 1
- Phosphate and sulfur: 1, 0
- Thiamin Biosynthesis: 1, 1
- Tryptophan metabolism: 1, 4
- Aminosugar metabolism: 1, 1
- Peptidoglycan Metabolism: 1, 1

Biomass reaction Biomass reaction: 0.000223 10-Formyltetrahydrofolate + 0.513689 L-Alanine + 0.000223 S-Adenosyl-L-methionine + 0.295792 L-Arginine + 0.241055 L-Asparagine + 0.241055 L-Aspartate + 54.1248 ATP + 0.005205 Calcium + 0.005205 Chloride + 0.000576 Coenzyme A + 0.0001 Co2+ + 0.133508 CTP + 0.000709 Copper + 0.09158 L-Cysteine + 0.026166 DATP + 0.027017 DCTP + 0.027017 DGTP + 0.026166 DTTP + 0.000223 Flavin adenine dinucleotide oxidized + 0.006715 Fe2+ + 0.007808 Iron (Fe3+) + 0.26316 L-Glutamine + 0.26316 L-Glutamate + 0.612638 Glycine + 0.215096 GTP + 48.6015 H2O + 0.094738 L-Histidine + 0.290529 L-Isoleucine + 0.195193 Potassium + 0.450531 L-Leucine + 0.343161 L-Lysine + 0.153686 L-Methionine + 0.008675 Magnesium + 0.000223 5,10-Methylenetetrahydrofolate + 0.000691 Manganese + 0.0001 Menaquinol 8 + 0.001831 Nicotinamide adenine dinucleotide + 0.000447 Nicotinamide adenine dinucleotide phosphate + 0.185265 L-Phenylalanine + 0.221055 L-Proline + 0.000223 Pyridoxal 5'-phosphate + 0.000223 Riboflavin C17H20N4O6 + 0.215792 L-Serine + 0.004338 Sulfate + 0.000223 5,6,7,8-Tetrahydrofolate + 0.000223 Thiamine diphosphate + 0.253687 L-Threonine + 0.056843 L-Tryptophan + 0.137896 L-Tyrosine + 0.1 Undecaprenyl-diphospho-N-acetylmuramoyl-(N-acetylglucosamine)-L-ala-D-glu-meso-2,6-diaminopimeloyl-D-ala-D-ala + 0.144104 UTP + 0.423162 L-Valine + 0.000341 Zinc => 53.95 ADP + 53.95 H+ + 53.9457 Phosphate + 0.773903 Diphosphate